D-Glutamine and D-glutamate metabolism in Geobacter sulfurreducens (strain DL-1 / KN400)
Subsystem of Path2Models BMID000000142315, a genome-scale metabolic model of Geobacter sulfurreducens (strain DL-1 / KN400). It holds 6 reactions and 10 genes.
The model assigns no subsystems; reactions are grouped by the KEGG pathway of their KEGG reaction, so a group may be only a fragment of its pathway. Arrows are two-way because the pipeline did not curate directions.

1. UDP-N-acetylmuramoyl-L-alanine:D-glutamate ligase(ADP-forming) (MNXR5205_i), EC 6.3.2.9
   H(+) + ADP + phosphate + UDP-N-acetylmuramoyl-L-alanyl-D-glutamate(4-) <=> UDP-N-acetylmuramoyl-L-alaninate(3-) + ATP + D-glutamate  (intracellular)
   Genes: KN400_3010

2. glutamate racemase (MNXR31606_i), EC 5.1.1.3
   L-glutamate <=> D-glutamate  (intracellular)
   Genes: KN400_2866

3. UDP-N-acetylmuramate:L-alanine ligase (ADP-forming) (MNXR55986_i), EC 6.3.2.8
   H(+) + UDP-N-acetylmuramoyl-L-alaninate(3-) + ADP + phosphate <=> ATP + L-alanine zwitterion + UDP-N-acetyl-alpha-D-muramate  (intracellular)
   Genes: KN400_3007

4. L-Glutamine amidohydrolase (MNXR32746_i), EC 1.4.1.13, 1.4.7.1, 3.5.1.2, 3.5.1.38, 4.3.3.6, 6.3.5.4, 6.3.5.5
   H2O + L-glutamine zwitterion <=> NH4(+) + L-glutamate  (intracellular)
   Genes: KN400_1857

5. L-glutamate:NAD+ oxidoreductase (deaminating) (MNXR32818_i), EC 1.4.1.2, 1.4.1.3, 1.4.1.4
   H2O + NAD(+) + L-glutamate <=> H(+) + NADH(2-) + NH4(+) + 2-oxoglutarate  (intracellular)
   Genes: KN400_1586 or KN400_1278 or KN400_1039 or KN400_1216 or KN400_2996 or KN400_3395

6. L-Glutamate:NADP+ oxidoreductase (deaminating) (MNXR33333_i), EC 1.4.1.13, 1.4.1.2, 1.4.1.3, 1.4.1.4
   H2O + NADP(+) + L-glutamate <=> H(+) + NH4(+) + 2-oxoglutarate + NADPH  (intracellular)
   Genes: KN400_1278 or KN400_1039 or KN400_1216 or KN400_1586 or KN400_2996 or KN400_3395

Genes: KN400_1586, KN400_1278, KN400_1039, KN400_1216, KN400_2996, KN400_3395, KN400_3007, KN400_3010, KN400_2866, KN400_1857